Bordetella_SEED_model (cristalzucsd/Achromobacter_xylosoxidans): Terpenoid backbone biosynthesis
Organism: Achromobacter
13 reactions and 10 genes.
The model file names no subsystems; reactions are grouped by the subsystem or pathway that their identifiers have in BiGG, VMH, KEGG or MetaCyc, so a group may be only a fragment of its pathway.

1. dimethyallyl diphosphate:NADP+ oxidoreductase, EC 1.17.1.2
   NADPH + H+ + 1-Hydroxy-2-methyl-2-butenyl 4-diphosphate => H2O + NADP + DMAPP  (cytosol_0)
   Genes: fig|222.273.peg.1620

2. Dimethylallyl-diphosphate:isopentenyl-diphosphate, EC 2.5.1.1
   Isopentenyldiphosphate + DMAPP => PPi + H+ + Geranyldiphosphate  (cytosol_0)
   Genes: unknown gene and fig|222.273.peg.5672 and unknown gene and fig|222.273.peg.1669

3. Geranyl-diphosphate:isopentenyl-diphosphate geranyltrans-transferase, EC 2.5.1.10
   Isopentenyldiphosphate + Geranyldiphosphate => PPi + H+ + Farnesyldiphosphate  (cytosol_0)
   Genes: (fig|222.273.peg.1669 and unknown gene and fig|222.273.peg.5672 and unknown gene) or fig|222.273.peg.1669

4. trans trans Farnesyl diphosphate isopentenyl diphosphate farnesyltranstransferase, EC 2.5.1.29
   Isopentenyldiphosphate + Farnesyldiphosphate => PPi + H+ + Geranylgeranyl diphosphate  (cytosol_0)
   Genes: fig|222.273.peg.5672 or fig|222.273.peg.4020

5. Undecaprenyl diphosphate synthase, EC 2.5.1.31
   8 Isopentenyldiphosphate + Farnesyldiphosphate <=> 8 PPi + 8 H+ + Bactoprenyl diphosphate  (cytosol_0)
   Genes: fig|222.273.peg.2650

6. 1-Deoxy-D-xylulose-5-phosphate isomeroreductase, EC 1.1.1.267
   NADP + 2-C-methyl-D-erythritol4-phosphate <=> NADPH + H+ + 1-deoxy-D-xylulose5-phosphate  (cytosol_0)
   Genes: fig|222.273.peg.2652

7. 1-hydroxy-2-methyl-2-(E)-butenyl 4-diphosphate reductase (dmpp), EC 1.17.1.2
   NADH + H+ + 1-Hydroxy-2-methyl-2-butenyl 4-diphosphate => H2O + NAD + DMAPP  (cytosol_0)
   Genes: fig|222.273.peg.1620

8. isopentenyl diphosphate NAD plus oxidoreductase, EC 1.17.1.2
   NADH + H+ + 1-Hydroxy-2-methyl-2-butenyl 4-diphosphate => H2O + NAD + Isopentenyldiphosphate  (cytosol_0)
   Genes: fig|222.273.peg.1620

9. Mevalonate NAD plus oxidoreductase CoA acetylating, EC 1.1.1.88
   2 NAD + CoA + Mevalonic acid <=> 2 NADH + 2 H+ + HMG-CoA  (cytosol_0)
   Genes: fig|222.273.peg.2764

10. CTP: 2-C-Methyl-D-erythritol 4-phosphate cytidylyltransferase, EC 2.7.7.60
   CTP + 2-C-methyl-D-erythritol4-phosphate <=> PPi + 4--cytidine5-diphospho-2-C-methyl-D-erythritol  (cytosol_0)
   Genes: fig|222.273.peg.1336

11. ATP 4 Cytidine 5 diphospho 2 C methyl D erythritol 2 phosphotransferase, EC 2.7.1.148
   ATP + 4--cytidine5-diphospho-2-C-methyl-D-erythritol <=> ADP + H+ + 2-phospho-4--cytidine5-diphospho-2-C-methyl-D-erythritol  (cytosol_0)
   Genes: fig|222.273.peg.5324

12. 2 Phospho 4 cytidine 5 diphospho 2 C methyl D erythritol CMP lyase cyclizing, EC 4.6.1.12
   2-phospho-4--cytidine5-diphospho-2-C-methyl-D-erythritol <=> CMP + 2-C-methyl-D-erythritol2-4-cyclodiphosphate  (cytosol_0)
   Genes: fig|222.273.peg.1337

13. isopentenyl-diphosphate:NAD(P)+ oxidoreductase, EC 1.17.1.2
   NADPH + H+ + 1-Hydroxy-2-methyl-2-butenyl 4-diphosphate => H2O + NADP + Isopentenyldiphosphate  (cytosol_0)
   Genes: fig|222.273.peg.1620